One subsystem of R_bromii_L263 (cumbof/muODE), a genome-scale metabolic model of an organism or community that the file does not name: 6 reactions and 1 gene.

reaction | equation | compartment | EC | gene rule | PMID
4-hydroxybenzaldehyde:NAD+ oxidoreductase | H2O + NAD + p-Hydroxybenzaldehyde ⇌ 2 H+ + NADH + 4-Hydroxybenzoate | cytosol | 1.2.1.64 | NZ_DS480327_1_38 | -
Benzaldehyde:NAD+ oxidoreductase | H2O + NAD + Benzaldehyde ⇌ 2 H+ + NADH + Benzoate | cytosol | 1.2.1.29 | NZ_DS480327_1_38 | -
p-Methylbenzaldehyde:NADP+ oxidoreductase | H2O + NADP + p-Tolualdehyde ⇌ 2 H+ + NADPH + Toluate | cytosol | 1.2.1.28 | - | -
rxn03934 | H2O + NADP + o-Tolualdehyde ⇌ 2 H+ + NADPH + o-Toluate | cytosol | 1.2.1.28 | - | -
rxn03935 | H2O + NADP + m-Tolualdehyde ⇌ 2 H+ + NADPH + m-toluate | cytosol | 1.2.1.28 | - | -
3-hydroxybenzaldehyde:NAD+ oxidoreductase | H2O + NAD + 3-Hydroxybenzaldehyde ⇌ 2 H+ + NADH + 3-Hydroxybenzoate | cytosol | 1.2.1.64 | NZ_DS480327_1_38 | -

Subsystem: D-phenylglycine degradation